paralleltestYl (jdtibochab/sensitivityAnalysis): Reactions with no subsystem
Organism: Yarrowia lipolytica CLIB122
75 reactions and 37 genes.

- NAD+ + H2O -> 2 H+ + AMP + NMN in the peroxisome. NAD diphosphatase, encoded by YALI0F08283g.
- ATP + H2O + Deamino-NAD+ + L-Glutamine <-> AMP + Diphosphate + H+ + NAD+ + L-Glutamate in the nucleus. NAD synthase, encoded by YALI0A20108g.
- ATP + H+ + NMN -> Diphosphate + NAD+ in the nucleus. nicotinamide-nucleotide adenylyltransferase, encoded by YALI0E25652g.
- H2O + UDP -> H+ + Phosphate + UMP in the Golgi apparatus. nucleoside diphosphatase, encoded by YALI0C17941g.
- GDP + H2O -> H+ + Phosphate + GMP in the Golgi apparatus. nucleoside-diphosphatase (GDP), Golgi, encoded by YALI0C17941g.
- H2O + O2 + Spermine -> 3 Aminopropanal + Hydrogen peroxide + Spermidine in the cytosol. poylamine oxidase, encoded by YALI0B23430g.
- Acetyl-CoA + Spermidine -> H+ + CoA + N1-Acetylspermidine in the cytosol. spermidine acetyltransferase, no gene assigned.
- H2O + O2 + N1-Acetylspermidine -> 3 Aminopropanal + Hydrogen peroxide + N Acetylputrescine in the cytosol. polyamine oxidase, encoded by YALI0B23430g.
- H2O [cytosol] + ATP [cytosol] + Reduced glutathione [cytosol] -> H+ [cytosol] + Phosphate [cytosol] + ADP [cytosol] + Reduced glutathione [vacuole]. reduced glutathione via ABC system, encoded by YALI0E25069g or YALI0F12089g. Closed in the default model.
- ADP + Reduced thioredoxin -> H2O + DADP + Oxidized thioredoxin in the nucleus. ribonucleotide reductase, encoded by YALI0D03333g or YALI0F31735g or YALI0B03630g.
- Reduced thioredoxin + CDP -> H2O + Oxidized thioredoxin + DCDP in the nucleus. ribonucleotide reductase, encoded by YALI0D03333g or YALI0F31735g or YALI0B03630g.
- Reduced thioredoxin + GDP -> H2O + Oxidized thioredoxin + DGDP in the nucleus. ribonucleotide reductase, encoded by YALI0D03333g or YALI0F31735g or YALI0B03630g.
- H2O [cytosol] + ATP [cytosol] + Taurocholic acid C26H45NO7S [cytosol] -> H+ [cytosol] + Phosphate [cytosol] + ADP [cytosol] + Taurocholic acid C26H45NO7S [vacuole]. taurcholate via ABC system, encoded by YALI0E14234g. Closed in the default model.
- 2 H2O + Thiamine diphosphate -> 2 Phosphate + H+ + Thiamin in the extracellular space. thiamin diphosphatase, encoded by YALI0C06930g.
- UDPglucose + Ergosterol -> H+ + UDP + Ergosterol 3 beta D glucoside in the cytosol. UDP-glucose:ergosterol glucosyltransferase, encoded by YALI0D18403g.
- ATP + UMP -> ADP + UDP in the nucleus. UMP kinase, encoded by YALI0F09339g.
- ATP + DUMP -> ADP + DUDP in the nucleus. uridylate kinase (dUMP), encoded by YALI0F09339g.
- 2 H+ + 5-amino-1-(5-phospho-D-ribosyl)imidazole -> Phosphate + 4-Amino-5-hydroxymethyl-2-methylpyrimidine + Glycolaldehyde in the cytosol. 4-amino-5-hydroxymethyl-2-methylpyrimidine synthetase, no gene assigned.
- ATP + 5-Formyltetrahydrofolate -> Phosphate + ADP + 5,10-Methenyltetrahydrofolate in the mitochondrion. 5-formethyltetrahydrofolate cyclo-ligase, no gene assigned.
- H2O + ATP + 5-Formyltetrahydrofolate -> H+ + Phosphate + ADP + 10-Formyltetrahydrofolate in the cytosol. 5-formyltetrahydrofolate:10-formyltetrahydrofolate isomerase, no gene assigned.
- O2 + S-Adenosyl-L-methionine + Zymosterol -> H+ + 2 H2O + S-Adenosyl-L-homocysteine + Ergosta 5 7 22 24 28 tetraen 3beta ol in the cytosol. cholestenol delta-isomerase, lumped reaction, no gene assigned. Closed in the default model.
- Chorismate -> Pyruvate + 4-Hydroxybenzoate in the cytosol. chorismate pyruvate lyase, no gene assigned.
- H2O + CMP -> Cytosine + Alpha-D-Ribose 5-phosphate in the cytosol. CMP nucleosidase, no gene assigned.
- Uracil + Alpha-D-Ribose 5-phosphate <-> H2O + Pseudouridine 5 phosphate in the cytosol. yUMP synthetase, encoded by YALI0F18216g or YALI0D25234g or YALI0C12749g.
- H+ + Glycine + L-Cysteine + O Acetyl L homoserine + Alpha-D-Ribose 5-phosphate -> Pyruvate + 3 H2O + Ammonia + CO2 + 4-Aminobutanoate + Acetate + 4-Methyl-5-(2-phosphoethyl)-thiazole in the cytosol. thiazole phosphate synthesis (ribose 5-phosphate), no gene assigned.
- H+ + H2O + ATP -> Ammonia + ITP in the cytosol. ATP deamination, no gene assigned.
- H+ + H2O + DATP -> Ammonia + DITP in the cytosol. dATP deamination, no gene assigned.
- H+ + H2O + ADP -> Ammonia + IDP in the cytosol. ADP deamination, no gene assigned.
- H+ + H2O + DADP -> Ammonia + DIDP in the cytosol. dADP deamination, no gene assigned.
- Acetyl-CoA + Spermine -> H+ + CoA + N1 Acetylspermine in the cytosol. diamine transaminase, no gene assigned.
- H2O + O2 + N1 Acetylspermine -> 3 Aminopropanal + Hydrogen peroxide + N1-Acetylspermidine in the cytosol. poylamine oxidase, encoded by YALI0B23430g.
- H2O + 2-Amino-4-hydroxy-6-(erythro-1,2,3-trihydroxypropyl)dihydropteridine triphosphate -> H+ + Diphosphate + Dihydroneopterin monophosphate in the cytosol. dihydroneopterin triphosphate pyrophosphatase, no gene assigned.
- ATP + D-Fructose 1-phosphate -> H+ + ADP + D-Fructose 1,6-bisphosphate in the cytosol. fructose-1-phosphate kinase, no gene assigned.
- ATP + Guanosine -> H+ + GMP + ADP in the cytosol. guanosine kinase, no gene assigned.
- 1.1348 1 6 beta D Glucan [o] + 59.276 H2O [cytosol] + 0.046 AMP [cytosol] + 0.0036 DAMP [cytosol] + 0.046 GMP [cytosol] + 0.0447 CMP [cytosol] + 59.276 ATP [cytosol] + 0.0599 UMP [cytosol] + 0.4588 L-Alanyl-tRNA(Ala) [cytosol] + 0.0234 Trehalose [cytosol] + 0.1607 L-Arginyl-tRNA(Arg) [cytosol] + 0.1017 L-Asparaginyl-tRNA(Asn) [cytosol] + 0.2975 L-Aspartyl-tRNA(Asp) [cytosol] + 1e-06 Chtn c [cytosol] + 0.0066 L-Cysteinyl-tRNA(Cys) [cytosol] + 0.0024 DCMP [cytosol] + 0.0024 DGMP [cytosol] + 0.0036 DTMP [cytosol] + 0.5185 Glycogen [cytosol] + 0.1054 L-Glutaminyl-tRNA(Gln) [cytosol] + 0.3018 L-Glutamyl-tRNA(Glu) [cytosol] + 0.2904 Glycyl-tRNA(Gly) [cytosol] + 0.0663 L-Histidyl-tRNA(His) [cytosol] + 0.1927 L-Isoleucyl-tRNA(Ile) [cytosol] + 0.2964 L-Leucyl-tRNA(Leu) [cytosol] + 0.2862 L-Lysine-tRNA (Lys) [cytosol] + 0.0507 L-Methionyl-tRNA (Met) [cytosol] + 0.1339 L-Phenylalanyl-tRNA(Phe) [cytosol] + 0.1647 L-Prolyl-tRNA(Pro) [cytosol] + 0.00099 Riboflavin [cytosol] + 0.1854 L-Seryl-tRNA(Ser) [cytosol] + 0.02 Sulfate [cytosol] + 0.1914 L-Threonyl-tRNA(Thr) [cytosol] + 0.0284 L-Tryptophanyl-tRNA(Trp) [cytosol] + 0.102 L-Tyrosyl-tRNA(Tyr) [cytosol] + 0.2646 L-Valyl-tRNA(Val) [cytosol] + 1.1348 1 3 beta D Glucan [cytosol] + 0.8079 Mannan [cytosol] + lipid [cytosol] + 1e-06 Heme A [cytosol] -> 59.305 H+ [cytosol] + 58.7 Phosphate [cytosol] + 59.276 ADP [cytosol] + 0.4588 TRNA(Ala) [cytosol] + 0.1607 TRNA(Arg) [cytosol] + 0.1017 TRNA(Asn) [cytosol] + 0.2975 TRNA(Asp) [cytosol] + 0.0066 TRNA(Cys) [cytosol] + 0.1054 TRNA(Gln) [cytosol] + 0.3018 TRNA (Glu) [cytosol] + 0.2904 TRNA(Gly) [cytosol] + 0.0663 TRNA(His) [cytosol] + 0.1927 TRNA(Ile) [cytosol] + 0.2964 TRNA(Leu) [cytosol] + 0.2862 TRNA(Lys) [cytosol] + 0.0507 TRNA(Met) [cytosol] + 0.1339 TRNA(Phe) [cytosol] + 0.1647 TRNA(Pro) [cytosol] + 0.1854 TRNA(Ser) [cytosol] + 0.1914 TRNA(Thr) [cytosol] + 0.0284 TRNA(Trp) [cytosol] + 0.102 TRNA(Tyr) [cytosol] + 0.2646 TRNA(Val) [cytosol] + Biomass: total. yeast 8 biomass pseudoreaction, no gene assigned. Closed in the default model.
- ATP + Inosine -> H+ + IMP + ADP in the cytosol. insosine kinase, no gene assigned.
- H2O + H+ + L 1 Pyrroline 3 hydroxy 5 carboxylate -> L 4 Hydroxyglutamate semialdehyde in the mitochondrion. L-1-pyrroline-3-hydroxy-5-carboxylate spontaneous conversion to L-4-hydroxyglutamate semialdehyde, no gene assigned.
- H+ + L-2-Amino-3-oxobutanoate -> CO2 + Aminoacetone in the cytosol. L-2-amino-3-oxobutanoate decarboxylation (spontaneous), no gene assigned.
- Dihydroxyacetone phosphate -> Phosphate + Methylglyoxal in the cytosol. methylglyoxal synthase, no gene assigned.
- H2O + DGTP -> H+ + Phosphate + DGDP in the cytosol. nucleoside-triphosphatase (dGTP), no gene assigned.
- H2O + DGDP -> H+ + Phosphate + DGMP in the cytosol. nucleoside-diphosphatase (dGDP), no gene assigned.
- H+ + ATP + Pantetheine 4'-phosphate -> Diphosphate + Dephospho-CoA in the mitochondrion. panthetheine-phosphate adenylyltransferase, no gene assigned.
- ATP + Pyridoxal -> H+ + ADP + Pyridoxal 5'-phosphate in the cytosol. pyridoxal kinase, no gene assigned.
- H2O + 5-Amino-6-(5'-phosphoribitylamino)uracil -> Phosphate + 4-(1-D-Ribitylamino)-5-aminouracil in the cytosol. pyrimidine phosphatase, no gene assigned.
- Phosphate + Uridine <-> Uracil + Alpha-D-Ribose 1-phosphate in the cytosol. pyrimidine-nucleoside phosphorylase (uracil), no gene assigned.
- ATP + Thiamin monophosphate -> ADP + Thiamine diphosphate in the cytosol. thiamine-phosphate kinase, no gene assigned.
- H+ + Glycine + L-Cysteine + O Acetyl L homoserine + D-Xylulose 5-phosphate -> Pyruvate + 3 H2O + Ammonia + CO2 + 4-Aminobutanoate + Acetate + 4-Methyl-5-(2-phosphoethyl)-thiazole in the cytosol. thiazole phosphate synthesis (xylulose 5-phosphate), no gene assigned.
- ATP + Thymidine -> H+ + ADP + DTMP in the cytosol. thymidine kinase (ATP:thymidine), no gene assigned.
- 2 Amino 3 carboxymuconate semialdehyde -> H+ + H2O + Quinolinate in the cytosol. spontaneous 2-amino-3-carboxymuconate-6-semialdehyde to quinolinate, no gene assigned.
- H+ + NADH + Acetaldehyde -> NAD+ + Ethanol in the cytosol. alcohol dehydrogenase, (acetaldehyde to ethanol), encoded by YALI0A15147g or YALI0A16379g or YALI0D25630g or YALI0E07766g or YALI0E17787g.
- H2O + Sedoheptulose 1,7-bisphosphate -> Phosphate + Sedoheptulose 7-phosphate in the cytosol. sedoheptulose bisphosphatase, encoded by YALI0D09229g.
- H2O + Cis-Aconitate <-> Isocitrate in the cytosol. cis-aconitate(3-) to isocitrate, encoded by YALI0D09361g or YALI0E14949g.
- Succinyl-CoA + Acetate <-> Acetyl-CoA + Succinate in the mitochondrion. succinyl-CoA:acetate CoA transferase, encoded by YALI0E30965g.
- H2O + Uridine -> Uracil + D-Ribose in the cytosol. uridine hydrolase, encoded by YALI0F03597g.
- CTP + diglyceride_ActiveX VT -> Phosphatidate + CDP in the compartment s. DAG kinase, encoded by YALI0F19052g. Closed in the default model.
- H2O + 1 Acyl sn glycerol 3 phosphate C1920H3622O700P100 -> Phosphate + 1-monoglyceride in the cytosol. lysoPA phosphatase, cytoplasm, encoded by YALI0F26785g.
- H2O + 1 Acyl sn glycerol 3 phosphate C1920H3622O700P100 -> Phosphate + 1-monoglyceride in the compartment w. lysoPA phosphatase, vacuolar membrane, encoded by YALI0B14531g.
- H2O + 1 Acyl sn glycerol 3 phosphate C1920H3622O700P100 -> Phosphate + 1-monoglyceride in the mitochondrial intermembrane space. lysoPA phosphatase, Golgi membrane, encoded by YALI0B14531g.
- H2O + Phosphatidylcholine -> H+ + fatty acid + 1 Acyl sn glycerol 3 phosphocholine yeast specific C2420H4922N100O700P100 in the lysosome. PC phospholipase A2, lipid particle, encoded by YALI0F10010g.
- ATP + Phosphatidate <-> ADP + 1,2-diacylglycerol 3-diphosphate in the compartment w. PA kinase, vacuolar membrane, no gene assigned.
- Acyl-CoA + 1 Acyl sn glycerol 3 phosphate C1920H3622O700P100 -> CoA + Phosphatidate in the compartment s. 1-acyl-sn-gylcerol-3-phosphate acyltransferase, encoded by YALI0E18964g or YALI0F19514g. Closed in the default model.
- Acyl-CoA + 1 Acyl sn glycerol 3 phosphate C1920H3622O700P100 -> CoA + Phosphatidate in the lysosome. 1-acyl-sn-gylcerol-3-phosphate acyltransferase, encoded by YALI0E18964g or YALI0F10010g or YALI0D17534g.
- CoA + ATP + Octadecadienoate n C182 <-> Diphosphate + AMP + Lnlccoa c in the compartment s. fatty-acid--CoA ligase (octadecadienoate), ER membrane, encoded by YALI0D17864g.
- CoA + ATP + Octadecadienoate n C182 <-> Diphosphate + AMP + Lnlccoa c in the lysosome. fatty-acid--CoA ligase (octadecadienoate), lipid particle, encoded by YALI0D17864g.
- CoA + ATP + Octadecadienoate n C182 <-> AMP + Diphosphate + Lnlccoa c in the peroxisome. fatty-acid--CoA ligase (octadecadienoate), peroxisome, encoded by YALI0E16016g.
- Glycerol [compartment p] <-> Glycerol [cytosol]. glycerol transport, mm - cy, no gene assigned.
- H2O + L-Asparagine <-> Ammonia + L-Aspartate in the cytosol. L-asparaginase, no gene assigned.
- H2O + DUMP -> Phosphate + Deoxyuridine in the cytosol. 5'-nucleotidase (dUMP), no gene assigned.
- ATP + Deoxyuridine -> H+ + ADP + DUMP in the cytosol. deoxyuridine kinase (ATP:deoxyuridine), no gene assigned.
- ATP + Pyridoxamine -> H+ + ADP + Pyridoxamine 5'-phosphate in the cytosol. pyridoxamine kinase, no gene assigned.
- H2O + Pyridoxamine 5'-phosphate -> Phosphate + Pyridoxamine in the cytosol. pyridoxamine phosphatase, no gene assigned.
- H2O + 1,2-diacylglycerol 3-diphosphate -> H+ + Phosphate + Phosphatidate in the mitochondrial intermembrane space. DGPP phosphatase, encoded by YALI0B14531g.
- ATP + Phosphatidate <-> ADP + 1,2-diacylglycerol 3-diphosphate in the mitochondrial intermembrane space. PA kinase, Golgi membrane, no gene assigned.
- Acyl-CoA + Acyl-glycerophosphoethanolamine -> CoA + Phosphatidylethanolamine in the lysosome. lysoPE acyltransferase, lipid particle, encoded by YALI0D16379g.
- H2O + Phosphatidylethanolamine -> H+ + fatty acid + Acyl-glycerophosphoethanolamine in the lysosome. PE phospholipase A2, lipid particle, encoded by YALI0F10010g.